Cupriavidus_0 (cgj-tang/MAMBO_MCMC_run): Biotin metabolism
Organism: an organism or community that the file does not name
5 reactions and 8 genes.
The model file names no subsystems; reactions are grouped by the subsystem or pathway that their identifiers have in BiGG, VMH, KEGG or MetaCyc, so a group may be only a fragment of its pathway.

reaction | equation | compartment | EC | gene rule | PMID
rxn08179_c0: Biotin sulfoxide reductase | NADPH + H+ + d-biotin d-sulfoxide <=> H2O + NADP + BIOT | cytosol_0 | - | kb|g.551.peg.6118 | -
rxn02297_c0: 6-Carboxyhexanoyl-CoA:L-alanine C-carboxyhexanoyltransferase | L-Alanine + H+ + Pimeloyl-CoA => CoA + CO2 + 8-Amino-7-oxononanoate | cytosol_0 | 2.3.1.47 | kb|g.551.peg.6563 | -
rxn02312_c0: S-Adenosyl-L-methionine:8-amino-7-oxononanoate aminotransferase | S-Adenosyl-L-methionine + 8-Amino-7-oxononanoate <=> 7-8-Diaminononanoate + S-Adenosyl-4-methylthio-2-oxobutanoate | cytosol_0 | 2.6.1.62 | (kb|g.551.peg.2876) or (kb|g.551.peg.6652) or (kb|g.551.peg.266) | -
rxn02277_c0: 7,8-Diaminononanoate:carbon-dioxide cyclo-ligase | ATP + CO2 + 7-8-Diaminononanoate => ADP + Phosphate + 3 H+ + Dethiobiotin | cytosol_0 | 6.3.3.3 | kb|g.551.peg.6633 | -
rxn00792_c0: Biotin:CoA ligase (AMP-forming) | PPi + Biotinyl-5-AMP => ATP + H+ + BIOT | cytosol_0 | 6.2.1.11, 6.3.4.10, 6.3.4.11 | (kb|g.551.peg.4779) or (kb|g.551.peg.6132) | -

Genes: kb|g.551.peg.6118, kb|g.551.peg.6563, kb|g.551.peg.4779, kb|g.551.peg.6132, kb|g.551.peg.6633, kb|g.551.peg.2876, kb|g.551.peg.6652, kb|g.551.peg.266